One subsystem of Lactobacillus plantarum ZJ316 (Tjmoutinho/Lactobacillus), a genome-scale metabolic model of Lactiplantibacillus plantarum ZJ316: 10 reactions and 8 genes.
The model file names no subsystems; reactions are grouped by the subsystem or pathway that their identifiers have in BiGG, VMH, KEGG or MetaCyc, so a group may be only a fragment of its pathway.

1. 2-amino-4-hydroxy-6-(D-erythro-1,2,3-trihydroxypropyl)-7,8-dihydropteridine glycolaldehyde-lyase, EC 4.1.2.25
   Dihydroneopterin <-> Glycolaldehyde + 6-hydroxymethyl dihydropterin  (cytosol)
   Genes: 1284663_._3_._peg_._3099

2. ATP:2-amino-4-hydroxy-6-hydroxymethyl-7,8-dihydropteridine 6'-pyrophosphotransferase, EC 2.7.6.3
   ATP + 6-hydroxymethyl dihydropterin <-> AMP + H+ + 2-Amino-4-hydroxy-6-hydroxymethyl-7-8-dihydropteridinediphosphate  (cytosol)
   Genes: 1284663_._3_._peg_._3098

3. 2-amino-4-hydroxy-6-hydroxymethyl-7,8-dihydropteridine-diphosphate:4-aminobenzoate 2-amino-4-hydroxydihydropteridine-6-methenyltransferase, EC 2.5.1.15
   ABEE + 2-Amino-4-hydroxy-6-hydroxymethyl-7-8-dihydropteridinediphosphate -> PPi + H+ + Dihydropteroate  (cytosol)
   Genes: 1284663_._3_._peg_._3094 or 1284663_._3_._peg_._1966

4. 2-amino-4-hydroxy-6-hydroxymethyl-7,8-dihydropteridine:4-aminobenzoate 2-amino-4-hydroxydihydropteridine-6-methenyltransferase, EC 2.5.1.15
   ABEE + 6-hydroxymethyl dihydropterin <-> H2O + Dihydropteroate  (cytosol)
   Genes: 1284663_._3_._peg_._3094 or 1284663_._3_._peg_._1966

5. 7,8-dihydropteroate:L-glutamate ligase (ADP-forming), EC 6.3.2.12, 6.3.2.17
   ATP + L-Glutamate + Dihydropteroate -> ADP + Phosphate + H+ + Dihydrofolate  (cytosol)
   Genes: (1284663_._3_._peg_._2269 or 1284663_._3_._peg_._3096) and (1284663_._3_._peg_._2269 or 1284663_._3_._peg_._3096)

6. GTP 8,9-hydrolase, EC 3.5.4.16
   H2O + GTP -> Formamidopyrimidine nucleoside triphosphate  (cytosol)
   Genes: 1284663_._3_._peg_._3097 or 1284663_._3_._peg_._3122

7. formamidopyrimidine nucleoside triphosphate amidohydrolase, EC 3.5.4.16
   H2O + Formamidopyrimidine nucleoside triphosphate <-> Formate + H+ + 2,5-Diaminopyrimidine nucleoside triphosphate  (cytosol)
   Genes: 1284663_._3_._peg_._3097 or 1284663_._3_._peg_._3122

8. 2,5-Diaminopyrimidine nucleoside triphosphate mutase, EC 3.5.4.16
   2,5-Diaminopyrimidine nucleoside triphosphate <-> 2,5-Diamino-6-(5'-triphosphoryl-3',4'-trihydroxy-2'-oxopentyl)- amino-4-oxopyrimidine  (cytosol)
   Genes: 1284663_._3_._peg_._3097 or 1284663_._3_._peg_._3122

9. 2-Amino-4-hydroxy-6-(erythro-1,2,3-trihydroxypropyl) dihydropteridine triphosphate hydrolase, EC 3.5.4.16
   2,5-Diamino-6-(5'-triphosphoryl-3',4'-trihydroxy-2'-oxopentyl)- amino-4-oxopyrimidine -> H2O + 7,8-Dihydroneopterin 3'-triphosphate  (cytosol)
   Genes: 1284663_._3_._peg_._3097 or 1284663_._3_._peg_._3122

10. Tetrahydrofolate:L-glutamate gamma-ligase (ADP-forming), EC 6.3.2.17
   ATP + L-Glutamate + Tetrahydrofolate -> ADP + Phosphate + H+ + THF-L-glutamate  (cytosol)
   Genes: (1284663_._3_._peg_._2269 or 1284663_._3_._peg_._3096) and (1284663_._3_._peg_._2269 or 1284663_._3_._peg_._3096)

Genes: 1284663_._3_._peg_._3094, 1284663_._3_._peg_._1966, 1284663_._3_._peg_._3099, 1284663_._3_._peg_._3097, 1284663_._3_._peg_._3122, 1284663_._3_._peg_._3098, 1284663_._3_._peg_._2269, 1284663_._3_._peg_._3096

Subsystem: Folate biosynthesis